Fluorobenzoate degradation - Pseudomonas aeruginosa PAO1-VE2
KEGG pathway paei00364
Organism: Pseudomonas aeruginosa PAO1-VE2 (Prokaryotes > Bacteria > other Gammaproteobacteria > Pseudomonas)
Projected from a reference pathway through KEGG orthologs, so not all of it need apply to this organism.
Class: Metabolism > Xenobiotics biodegradation and metabolism

Reactions
  2-Fluorobenzoate => 2-Fluorocyclohexadiene-cis,cis-1,2-diol-1-carboxylate. 2-Fluorobenzoate + NADH + H+ + Oxygen <=> 2-Fluorocyclohexadiene-cis,cis-1,2-diol-1-carboxylate + NAD+ (R08100, EC 1.14.12.10). Catalysed by benzoate/toluate 1,2-dioxygenase subunit alpha: benA (N296_2589); benzoate/toluate 1,2-dioxygenase subunit beta: benB (N296_2588); benzoate/toluate 1,2-dioxygenase reductase component: N296_2587.
  2-Fluorobenzoate => 6-Fluorocyclohexadiene-cis,cis-1,2-diol-1-carboxylate. 2-Fluorobenzoate + NADH + H+ + Oxygen <=> 6-Fluorocyclohexadiene-cis,cis-1,2-diol-1-carboxylate + NAD+ (R08101, EC 1.14.12.10). Catalysed by benzoate/toluate 1,2-dioxygenase subunit alpha: benA; benzoate/toluate 1,2-dioxygenase subunit beta: benB; benzoate/toluate 1,2-dioxygenase reductase component: N296_2587.
  3-Fluorocatechol => 2-Fluoro-cis,cis-muconate. 3-Fluorocatechol + Oxygen <=> 2-Fluoro-cis,cis-muconate (R08114, EC 1.13.11.1). Catalysed by catechol 1,2-dioxygenase: catA (N296_2578).
  4-Fluorocatechol => 3-Fluoro-cis,cis-muconate. 4-Fluorocatechol + Oxygen <=> 3-Fluoro-cis,cis-muconate (R08115, EC 1.13.11.1). Catalysed by catechol 1,2-dioxygenase: catA.
  3-Fluoro-cis,cis-muconate <=> 4-Fluoromuconolactone (R08116, EC 5.5.1.1). Catalysed by muconate cycloisomerase: catB (N296_2580).
  3-Fluorobenzoate => 3-Fluorocyclohexadiene-cis,cis-1,2-diol-1-carboxylate. 3-Fluorobenzoate + NADH + Oxygen + H+ <=> 3-Fluorocyclohexadiene-cis,cis-1,2-diol-1-carboxylate + NAD+ (R08108, EC 1.14.12.10). Catalysed by benzoate/toluate 1,2-dioxygenase subunit alpha: benA; benzoate/toluate 1,2-dioxygenase subunit beta: benB; benzoate/toluate 1,2-dioxygenase reductase component: N296_2587.
  3-Fluorocyclohexadiene-cis,cis-1,2-diol-1-carboxylate => 3-Fluorocatechol. 3-Fluorocyclohexadiene-cis,cis-1,2-diol-1-carboxylate + NAD+ <=> 3-Fluorocatechol + NADH + CO2 + H+ (R08111, EC 1.3.1.25). Catalysed by dihydroxycyclohexadiene carboxylate dehydrogenase: N296_2586.
  3-Fluorobenzoate => 5-Fluorocyclohexadiene-cis,cis-1,2-diol-1-carboxylate. 3-Fluorobenzoate + NADH + H+ + Oxygen <=> 5-Fluorocyclohexadiene-cis,cis-1,2-diol-1-carboxylate + NAD+ (R08109, EC 1.14.12.10). Catalysed by benzoate/toluate 1,2-dioxygenase subunit alpha: benA; benzoate/toluate 1,2-dioxygenase subunit beta: benB; benzoate/toluate 1,2-dioxygenase reductase component: N296_2587.
  5-Fluorocyclohexadiene-cis,cis-1,2-diol-1-carboxylate => 4-Fluorocatechol. 5-Fluorocyclohexadiene-cis,cis-1,2-diol-1-carboxylate + NAD+ <=> 4-Fluorocatechol + NADH + CO2 + H+ (R08112, EC 1.3.1.25). Catalysed by dihydroxycyclohexadiene carboxylate dehydrogenase: N296_2586.
  4-Fluorobenzoate => 4-Fluorocyclohexadiene-cis,cis-1,2-diol-1-carboxylate. 4-Fluorobenzoate + NADH + H+ + Oxygen <=> 4-Fluorocyclohexadiene-cis,cis-1,2-diol-1-carboxylate + NAD+ (R08110, EC 1.14.12.10). Catalysed by benzoate/toluate 1,2-dioxygenase subunit alpha: benA; benzoate/toluate 1,2-dioxygenase subunit beta: benB; benzoate/toluate 1,2-dioxygenase reductase component: N296_2587.
  4-Fluorocyclohexadiene-cis,cis-1,2-diol-1-carboxylate => 4-Fluorocatechol. 4-Fluorocyclohexadiene-cis,cis-1,2-diol-1-carboxylate + NAD+ <=> 4-Fluorocatechol + NADH + CO2 + H+ (R08113, EC 1.3.1.25). Catalysed by dihydroxycyclohexadiene carboxylate dehydrogenase: N296_2586.
